Pentose and glucuronate interconversions - Serratia sp. AS13
KEGG pathway sra00040
Organism: Serratia sp. AS13 (Prokaryotes > Bacteria > Enterobacteria > Serratia)
Projected from a reference pathway through KEGG orthologs, so not all of it need apply to this organism.
Class: Metabolism > Carbohydrate metabolism

[Glucuronate degradation, glucuronate => pyruvate + glyceraldehyde-3P (module M00061, complete in this genome)]
1) D-Glucuronate <=> D-Fructuronate (R01482, EC 5.3.1.12). Catalysed by glucuronate isomerase: SerAS13_4427.
2) D-Fructuronate <=> D-Mannonate. D-Mannonate + NAD+ <=> D-Fructuronate + NADH + H+ (R02454, EC 1.1.1.57). Catalysed by fructuronate reductase: SerAS13_3383, SerAS13_3773.
3) D-Mannonate <=> 2-Dehydro-3-deoxy-D-gluconate. D-Mannonate <=> 2-Dehydro-3-deoxy-D-gluconate + H2O (R05606, EC 4.2.1.8). Catalysed by mannonate dehydratase: SerAS13_3382; mannonate dehydratase: SerAS13_3770.
4) 2-Dehydro-3-deoxy-D-gluconate <=> 2-Dehydro-3-deoxy-6-phospho-D-gluconate. ATP + 2-Dehydro-3-deoxy-D-gluconate <=> ADP + 2-Dehydro-3-deoxy-6-phospho-D-gluconate (R01541, EC 2.7.1.45). Catalysed by 2-dehydro-3-deoxygluconokinase: SerAS13_0019, SerAS13_4846.
5) 2-Dehydro-3-deoxy-6-phospho-D-gluconate <=> Pyruvate + D-Glyceraldehyde 3-phosphate. 2-Dehydro-3-deoxy-6-phospho-D-gluconate <=> D-Glyceraldehyde 3-phosphate + Pyruvate (R05605, EC 4.1.2.14). Catalysed by 2-dehydro-3-deoxyphosphogluconate aldolase / (4S)-4-hydroxy-2-oxoglutarate aldolase: SerAS13_2861, SerAS13_4598.

[Further reactions]
* UDP-glucose <=> UDP-glucuronate. UDP-glucose + H2O + 2 NAD+ <=> UDP-glucuronate + 2 NADH + 2 H+ (R00286, EC 1.1.1.22). Catalysed by UDPglucose 6-dehydrogenase: SerAS13_2741.
* D-Xylulose <=> D-Xylulose 5-phosphate. ATP + D-Xylulose <=> ADP + D-Xylulose 5-phosphate (R01639, EC 2.7.1.17). Catalysed by xylulokinase: SerAS13_0057.
* D-Glucose 1-phosphate => UDP-glucose. UTP + D-Glucose 1-phosphate <=> Diphosphate + UDP-glucose (R00289, EC 2.7.7.9). Catalysed by UTP--glucose-1-phosphate uridylyltransferase: SerAS13_1552, SerAS13_1553, SerAS13_2742.
* D-Galacturonate <=> D-Tagaturonate (R01983, EC 5.3.1.12). Catalysed by glucuronate isomerase: SerAS13_4427.
* D-Altronate => 2-Dehydro-3-deoxy-D-gluconate. D-Altronate <=> 2-Dehydro-3-deoxy-D-gluconate + H2O (R01540, EC 4.2.1.7). Catalysed by altronate hydrolase: SerAS13_4426.
* L-Gulonate <=> D-Fructuronate. L-Gulonate + NAD+ <=> D-Fructuronate + NADH + H+ (R10848, EC 1.1.1.380). Catalysed by L-gulonate 5-dehydrogenase: SerAS13_3771.
* 3-Dehydro-L-gulonate <=> (4R,5S)-4,5,6-Trihydroxy-2,3-dioxohexanoate. 3-Dehydro-L-gulonate + NAD+ <=> (4R,5S)-4,5,6-Trihydroxy-2,3-dioxohexanoate + NADH + H+ (R02637, EC 1.1.1.130). Catalysed by 3-dehydro-L-gulonate 2-dehydrogenase: SerAS13_4140.
* 3-Dehydro-L-gulonate <=> (4R,5S)-4,5,6-Trihydroxy-2,3-dioxohexanoate. 3-Dehydro-L-gulonate + NADP+ <=> (4R,5S)-4,5,6-Trihydroxy-2,3-dioxohexanoate + NADPH + H+ (R02639, EC 1.1.1.130). Catalysed by 3-dehydro-L-gulonate 2-dehydrogenase: SerAS13_4140.
* 3-Dehydro-L-gulonate => 3-Dehydro-L-gulonate 6-phosphate. 3-Dehydro-L-gulonate + ATP <=> 3-Dehydro-L-gulonate 6-phosphate + ADP (R07127, EC 2.7.1.53). Catalysed by L-xylulokinase: SerAS13_4143.
* 3-Dehydro-L-gulonate 6-phosphate => L-Xylulose 5-phosphate. 3-Dehydro-L-gulonate 6-phosphate + H+ <=> L-Xylulose 5-phosphate + CO2 (R07125, EC 4.1.1.85). Catalysed by 3-dehydro-L-gulonate-6-phosphate decarboxylase: SerAS13_4144.
* L-Xylulose <=> L-Xylulose 5-phosphate. ATP + L-Xylulose <=> ADP + L-Xylulose 5-phosphate (R01901, EC 2.7.1.53). Catalysed by L-xylulokinase: SerAS13_4143.
* 2,5-Dioxopentanoate => 2-Oxoglutarate. 2,5-Dioxopentanoate + NADP+ + H2O <=> 2-Oxoglutarate + NADPH + H+ (R00264, EC 1.2.1.26). Catalysed by 2,5-dioxopentanoate dehydrogenase: SerAS13_1785.
* D-Xylose <=> D-Xylulose (R01432, EC 5.3.1.5). Catalysed by xylose isomerase: SerAS13_0058.
* D-Xylulose <=> D-Lyxose (R01898, EC 5.3.1.15). Catalysed by D-lyxose ketol-isomerase: SerAS13_0954.
* D-Ribulose 5-phosphate <=> D-Xylulose 5-phosphate (R01529, EC 5.1.3.1). Catalysed by ribulose-phosphate 3-epimerase: SerAS13_4694.
* D-Ribulose <=> D-Ribulose 5-phosphate. ATP + D-Ribulose <=> ADP + D-Ribulose 5-phosphate (R01526, EC 2.7.1.16, 2.7.1.47). Catalysed by L-ribulokinase: SerAS13_2195; D-ribulokinase: SerAS13_4799.
* L-Arabinose <=> L-Ribulose (R01761, EC 5.3.1.4). Catalysed by L-arabinose isomerase: SerAS13_2194.
* L-Ribulose <=> L-Ribulose 5-phosphate. ATP + L-Ribulose <=> ADP + L-Ribulose 5-phosphate (R02439, EC 2.7.1.16). Catalysed by L-ribulokinase: SerAS13_2195.
* L-Ribulose 5-phosphate <=> L-Xylulose 5-phosphate (R03244, EC 5.1.3.22). Catalysed by L-ribulose-5-phosphate 3-epimerase: SerAS13_4145.
* L-Ribulose 5-phosphate <=> D-Xylulose 5-phosphate (R05850, EC 5.1.3.4). Catalysed by L-ribulose-5-phosphate 4-epimerase: SerAS13_2641, SerAS13_4146.

[Modules complete in this genome]
* Glucuronate degradation, glucuronate => pyruvate + glyceraldehyde-3P (M00061)
